A KEGG organism pathway
Organism: Moraxella nasicaprae (Prokaryotes > Bacteria > other Gammaproteobacteria > Moraxella) (part 5 of 5)
Genes are placed on KEGG's reference pathway by orthology. The organism may not use every step.

Further reactions:
- Thiamin diphosphate <=> Thiamin monophosphate. Thiamin diphosphate + H2O <=> Thiamin monophosphate + Orthophosphate (R00615, EC 3.6.1.-). Catalysed by ribosome biogenesis GTPase / thiamine phosphate phosphatase: rsgA.
- Thiamin diphosphate <=> Thiamin triphosphate. Thiamin diphosphate + ADP <=> Thiamin triphosphate + AMP (R11319, EC 2.7.4.3). Catalysed by adenylate kinase: adk.
- Inositol 1-phosphate <=> myo-Inositol. Inositol 1-phosphate + H2O <=> myo-Inositol + Orthophosphate (R01185, EC 3.1.3.25). Catalysed by myo-inositol-1(or 4)-monophosphatase: LU297_01055.
- Menaquinone <=> Menaquinol. Menaquinone + H+ + NADH <=> Menaquinol + NAD+ (R02964, EC 1.6.5.2). Catalysed by NAD(P)H dehydrogenase (quinone): wrbA (LU297_03205).
- 2-Polyprenyl-6-methoxyphenol <=> 2-Polyprenyl-6-methoxy-1,4-benzoquinone. 2-Polyprenyl-6-methoxyphenol + Oxygen <=> 2-Polyprenyl-6-methoxy-1,4-benzoquinone + H2O (R08773, EC 1.14.13.-). Catalysed by 2-octaprenyl-6-methoxyphenol hydroxylase: LU297_01530.
- 2-Polyprenyl-6-methoxy-1,4-benzoquinone <=> 2-Polyprenyl-3-methyl-6-methoxy-1,4-benzoquinone. 2-Polyprenyl-6-methoxy-1,4-benzoquinone + S-Adenosyl-L-methionine <=> 2-Polyprenyl-3-methyl-6-methoxy-1,4-benzoquinone + S-Adenosyl-L-homocysteine (R08774). Catalysed by demethylmenaquinone methyltransferase / 2-methoxy-6-polyprenyl-1,4-benzoquinol methylase: ubiE.
- Links Ubiquinol and Ubiquinone. 2 Ubiquinol + Oxygen + 4 H+ <=> 2 Ubiquinone + 2 H2O + 4 H+ (R11325, EC 7.1.1.7). Catalysed by cytochrome bd ubiquinol oxidase subunit I: LU297_07735; cytochrome bd ubiquinol oxidase subunit II: cydB (LU297_07740).
- Carboxynorspermidine <=> Norspermidine. Carboxynorspermidine <=> Norspermidine + CO2 (R09082, EC 4.1.1.96). Catalysed by carboxynorspermidine decarboxylase: LU297_00875.
- meso-2,6-Diaminoheptanedioate <=> UDP-N-acetylmuramoyl-L-alanyl-gamma-D-glutamyl-meso-2,6-diaminopimelate. ATP + UDP-N-acetylmuramoyl-L-alanyl-D-glutamate + meso-2,6-Diaminoheptanedioate <=> ADP + Orthophosphate + UDP-N-acetylmuramoyl-L-alanyl-gamma-D-glutamyl-meso-2,6-diaminopimelate (R02788, EC 6.3.2.13). Catalysed by UDP-N-acetylmuramoyl-L-alanyl-D-glutamate--2,6-diaminopimelate ligase: LU297_03930.
- UDP-N-acetylmuramoyl-L-alanyl-gamma-D-glutamyl-meso-2,6-diaminopimelate <=> UDP-N-acetylmuramoyl-L-alanyl-D-glutamyl-6-carboxy-L-lysyl-D-alanyl-D-alanine. ATP + UDP-N-acetylmuramoyl-L-alanyl-gamma-D-glutamyl-meso-2,6-diaminopimelate + D-Alanyl-D-alanine <=> ADP + Orthophosphate + UDP-N-acetylmuramoyl-L-alanyl-D-glutamyl-6-carboxy-L-lysyl-D-alanyl-D-alanine (R04617, EC 6.3.2.10). Catalysed by UDP-N-acetylmuramoyl-tripeptide--D-alanyl-D-alanine ligase: LU297_03925.
- UDP-N-acetylmuramoyl-L-alanyl-D-glutamyl-6-carboxy-L-lysyl-D-alanyl-D-alanine <=> Undecaprenyl-diphospho-N-acetylmuramoyl-L-alanyl-D-glutamyl-meso-2,6-diaminopimeloyl-D-alanyl-D-alanine. UDP-N-acetylmuramoyl-L-alanyl-D-glutamyl-6-carboxy-L-lysyl-D-alanyl-D-alanine + di-trans,poly-cis-Undecaprenyl phosphate <=> UMP + Undecaprenyl-diphospho-N-acetylmuramoyl-L-alanyl-D-glutamyl-meso-2,6-diaminopimeloyl-D-alanyl-D-alanine (R05630, EC 2.7.8.13). Catalysed by phospho-N-acetylmuramoyl-pentapeptide-transferase: mraY (LU297_03920).
- Undecaprenyl-diphospho-N-acetylmuramoyl-L-alanyl-D-glutamyl-meso-2,6-diaminopimeloyl-D-alanyl-D-alanine <=> Undecaprenyl-diphospho-N-acetylmuramoyl-(N-acetylglucosamine)-L-alanyl-D-glutamyl-meso-2,6-diaminopimeloyl-D-alanyl-D-alanine. Undecaprenyl-diphospho-N-acetylmuramoyl-L-alanyl-D-glutamyl-meso-2,6-diaminopimeloyl-D-alanyl-D-alanine + UDP-N-acetyl-alpha-D-glucosamine <=> Undecaprenyl-diphospho-N-acetylmuramoyl-(N-acetylglucosamine)-L-alanyl-D-glutamyl-meso-2,6-diaminopimeloyl-D-alanyl-D-alanine + UDP (R05032, EC 2.4.1.227). Catalysed by UDP-N-acetylglucosamine--N-acetylmuramyl-(pentapeptide) pyrophosphoryl-undecaprenol N-acetylglucosamine transferase: murG (LU297_06885).
- UDP-glucose <=> D-Glucose 1-phosphate. UDP-glucose + H2O <=> UMP + D-Glucose 1-phosphate (R00287, EC 3.6.1.9). Catalysed by nucleoside triphosphate diphosphatase: mazG.
- D-Glucuronolactone <=> D-Glucarate. D-Glucuronolactone + NAD+ + 2 H2O <=> D-Glucarate + NADH + H+ (R02957, EC 1.2.1.3). Catalysed by aldehyde dehydrogenase (NAD+): LU297_02180.
- O-Succinyl-L-homoserine <=> L-Homocysteine. O-Succinyl-L-homoserine + Hydrogen sulfide <=> L-Homocysteine + Succinate (R01288, EC 2.5.1.-). Catalysed by O-succinylhomoserine sulfhydrylase: LU297_00360.
- Indole-3-acetaldehyde <=> Indole-3-acetate. Indole-3-acetaldehyde + NAD+ + H2O <=> Indole-3-acetate + NADH + H+ (R02678, EC 1.2.1.3). Catalysed by aldehyde dehydrogenase (NAD+): LU297_02180.
- 3-Hydroxyanthranilate <=> Cinnavalininate. 2 3-Hydroxyanthranilate + 4 Oxygen <=> Cinnavalininate + 2 Superoxide + 2 Hydrogen peroxide + 2 H+ (R02670, EC 1.11.1.21). Catalysed by catalase-peroxidase: katG.
- Nicotinate D-ribonucleotide <=> Nicotinate. Nicotinate D-ribonucleotide + Diphosphate + ADP + Orthophosphate <=> Nicotinate + 5-Phospho-alpha-D-ribose 1-diphosphate + ATP + H2O + H+ (R01724, EC 6.3.4.21). Catalysed by nicotinate phosphoribosyltransferase: pncB (LU297_09550).
- Nicotinate <=> Nicotinamide. Nicotinamide + H2O <=> Nicotinate + Ammonia (R01268, EC 3.5.1.19). Catalysed by nicotinamidase/pyrazinamidase: LU297_08380.
- Nicotinate D-ribonucleotide <=> Deamino-NAD+. Deamino-NAD+ + H2O <=> AMP + Nicotinate D-ribonucleotide (R03004, EC 3.6.1.22, 3.6.1.9). Catalysed by NAD+ diphosphatase: nudC (LU297_09230); nucleoside triphosphate diphosphatase: mazG.
- Nicotinate D-ribonucleotide <=> Nicotinate D-ribonucleoside. Nicotinate D-ribonucleotide + H2O <=> Nicotinate D-ribonucleoside + Orthophosphate (R03346, EC 3.1.3.5). Catalysed by 5'-nucleotidase: LU297_07145.
- NAD+ <=> NADP+. ATP + NAD+ <=> ADP + NADP+ (R00104, EC 2.7.1.23). Catalysed by NAD+ kinase: LU297_09130.
- NAD+ <=> NADP+. NADPH + NAD+ <=> NADP+ + NADH (R00112, EC 1.6.1.1). Catalysed by NAD(P) transhydrogenase: sthA (LU297_08995).
- dGDP <=> dGMP. ATP + dGMP <=> ADP + dGDP (R02090, EC 2.7.4.8). Catalysed by guanylate kinase: gmk.
- dCDP <=> dCMP. ATP + dCMP <=> ADP + dCDP (R01665, EC 2.7.4.25). Catalysed by CMP/dCMP kinase: cmk.
- L-Alanine <=> D-Alanine (R00401, EC 5.1.1.1). Catalysed by alanine racemase: alr (LU297_00675).
- L-Arginine <=> D-Arginine (R00567, EC 5.1.1.10). Catalysed by amino-acid racemase: alr.
- Indole <=> L-Tryptophan. L-Serine + Indole <=> L-Tryptophan + H2O (R00674, EC 4.2.1.20). Catalysed by tryptophan synthase alpha chain: trpA; tryptophan synthase beta chain: trpB.
- Pyridoxal phosphate <=> Pyridoxamine phosphate. Pyridoxamine phosphate + H2O + Oxygen <=> Pyridoxal phosphate + Ammonia + Hydrogen peroxide (R00277, EC 1.4.3.5). Catalysed by pyridoxamine 5'-phosphate oxidase: pdxH.
- O-Phospho-L-serine <=> L-Cysteine. O-Phospho-L-serine + Hydrogen sulfide <=> L-Cysteine + Orthophosphate (R07274, EC 2.5.1.47). Catalysed by cysteine synthase: cysK.
- Thiamine <=> 5-(2-Hydroxyethyl)-4-methylthiazole + 4-Amino-5-hydroxymethyl-2-methylpyrimidine. Thiamine + H2O <=> 4-Amino-5-hydroxymethyl-2-methylpyrimidine + 5-(2-Hydroxyethyl)-4-methylthiazole + H+ (R02133, EC 3.5.99.2). Catalysed by thiaminase (transcriptional activator TenA): tenA (LU297_00300).
- 4-Amino-5-aminomethyl-2-methylpyrimidine <=> 4-Amino-5-hydroxymethyl-2-methylpyrimidine. 4-Amino-5-aminomethyl-2-methylpyrimidine + H2O <=> 4-Amino-5-hydroxymethyl-2-methylpyrimidine + Ammonia (R09993, EC 3.5.99.2). Catalysed by thiaminase (transcriptional activator TenA): tenA.
- dTTP <=> dTMP. dTTP + H2O <=> dTMP + Diphosphate (R11323, EC 3.6.1.9, 3.6.1.-). Catalysed by nucleoside triphosphate diphosphatase: mazG; nucleoside triphosphate pyrophosphatase: LU297_03535.
- Thymidine <=> dTMP. dTMP + H2O <=> Thymidine + Orthophosphate (R01569, EC 3.1.3.5). Catalysed by 5'-nucleotidase: LU297_07145.
- 7,8-Diaminononanoate <=> 8-Amino-7-(carboxyamino)nonanoate. 7,8-Diaminononanoate + CO2 <=> 8-Amino-7-(carboxyamino)nonanoate (R12933, EC 6.3.3.3). Catalysed by dethiobiotin synthetase: bioD.
- 3-Hydroxypimeloyl-CoA <=> 3-Oxopimeloyl-CoA. 3-Hydroxypimeloyl-CoA + NAD+ <=> 3-Oxopimeloyl-CoA + NADH + H+ (R05305, EC 1.1.1.35). Catalysed by 3-hydroxyacyl-CoA dehydrogenase / enoyl-CoA hydratase / 3-hydroxybutyryl-CoA epimerase / enoyl-CoA isomerase: fadB.
- 3-Oxopimeloyl-CoA <=> Glutaryl-CoA. 3-Oxopimeloyl-CoA + CoA <=> Glutaryl-CoA + Acetyl-CoA (R05586, EC 2.3.1.16). Catalysed by acetyl-CoA acyltransferase: fadA.
- Biotin <=> Biotinyl-5'-AMP. ATP + Biotin <=> Diphosphate + Biotinyl-5'-AMP (R01074, EC 6.3.4.15). Catalysed by BirA family transcriptional regulator, biotin operon repressor / biotin---[acetyl-CoA-carboxylase] ligase: LU297_06735.
- Biotinyl-5'-AMP <=> Holo-[carboxylase]. Biotinyl-5'-AMP + Apo-[carboxylase] <=> AMP + Holo-[carboxylase] (R05145, EC 6.3.4.15). Catalysed by BirA family transcriptional regulator, biotin operon repressor / biotin---[acetyl-CoA-carboxylase] ligase: LU297_06735.
- HCO3- <=> CO2. HCO3- + H+ <=> CO2 + H2O (R10092, EC 4.2.1.1). Catalysed by carbonic anhydrase: LU297_07665.
- 7,8-Dihydrobiopterin <=> Biopterin. 7,8-Dihydrobiopterin + NADP+ <=> Biopterin + NADPH + H+ (R12644, EC 1.5.1.33). Catalysed by pteridine reductase: LU297_02870.
- Tetrahydrobiopterin <=> Biopterin. Tetrahydrobiopterin + 2 NADP+ <=> Biopterin + 2 NADPH + 2 H+ (R01812, EC 1.5.1.33). Catalysed by pteridine reductase: LU297_02870.
- Tetrahydrobiopterin <=> 4a-Hydroxytetrahydrobiopterin. L-Phenylalanine + Tetrahydrobiopterin + Oxygen <=> L-Tyrosine + 4a-Hydroxytetrahydrobiopterin (R07211, EC 1.14.16.1). Catalysed by phenylalanine-4-hydroxylase: phhA.
- 4a-Hydroxytetrahydrobiopterin <=> Dihydrobiopterin. 4a-Hydroxytetrahydrobiopterin <=> Dihydrobiopterin + H2O (R04734, EC 4.2.1.96). Catalysed by 4a-hydroxytetrahydrobiopterin dehydratase: LU297_03240, LU297_05560.
- Tetrahydrobiopterin <=> 7,8-Dihydrobiopterin. Tetrahydrobiopterin + NADP+ <=> 7,8-Dihydrobiopterin + NADPH + H+ (R11765, EC 1.5.1.3, 1.5.1.33). Catalysed by dihydrofolate reductase: LU297_06710; pteridine reductase: LU297_02870.
- O-Acetyl-L-serine <=> S-Sulfo-L-cysteine. O-Acetyl-L-serine + Thiosulfate <=> S-Sulfo-L-cysteine + Acetate (R03132, EC 2.5.1.144). Catalysed by S-sulfo-L-cysteine synthase (O-acetyl-L-serine-dependent): cysM (LU297_04380).
- L-2,4-Diaminobutanoate <=> 1,3-Diaminopropane. L-2,4-Diaminobutanoate <=> 1,3-Diaminopropane + CO2 (R07650, EC 4.1.1.86). Catalysed by L-2,4-diaminobutyrate decarboxylase: LU297_07015.
- S-(Hydroxymethyl)glutathione <=> S-Formylglutathione. S-(Hydroxymethyl)glutathione + NAD+ <=> S-Formylglutathione + NADH + H+ (R06983, EC 1.1.1.284). Catalysed by S-(hydroxymethyl)glutathione dehydrogenase / alcohol dehydrogenase: LU297_07250.
- S-Formylglutathione <=> Formate. S-Formylglutathione + H2O <=> Formate + Glutathione (R00527, EC 3.1.2.12). Catalysed by S-formylglutathione hydrolase: fghA (LU297_07260).
- Propanoate <=> Propanoyl phosphate. ATP + Propanoate <=> ADP + Propanoyl phosphate (R01353, EC 2.7.2.1). Catalysed by acetate kinase: LU297_03155.
- myo-Inositol 4-phosphate <=> myo-Inositol. myo-Inositol 4-phosphate + H2O <=> myo-Inositol + Orthophosphate (R01186, EC 3.1.3.25). Catalysed by myo-inositol-1(or 4)-monophosphatase: LU297_01055.
- 4-Aminobutyraldehyde <=> 4-Aminobutanoate. 4-Aminobutyraldehyde + NADP+ + H2O <=> 4-Aminobutanoate + NADPH + H+ (R01986, EC 1.2.1.3). Catalysed by aldehyde dehydrogenase (NAD+): LU297_02180.
- 4-Aminobutyraldehyde <=> 4-Aminobutanoate. 4-Aminobutyraldehyde + NAD+ + H2O <=> 4-Aminobutanoate + NADH + H+ (R02549, EC 1.2.1.3). Catalysed by aldehyde dehydrogenase (NAD+): LU297_02180.
- Carboxyspermidine <=> Spermidine. Carboxyspermidine <=> Spermidine + CO2 (R09081, EC 4.1.1.96). Catalysed by carboxynorspermidine decarboxylase: LU297_00875.
- 3,4-Dihydroxymandelaldehyde <=> 3,4-Dihydroxyphenylethyleneglycol. 3,4-Dihydroxyphenylethyleneglycol + NAD+ <=> 3,4-Dihydroxymandelaldehyde + NADH + H+ (R04880, EC 1.1.1.1). Catalysed by S-(hydroxymethyl)glutathione dehydrogenase / alcohol dehydrogenase: LU297_07250.
- L-Glutamate 5-semialdehyde <=> L-Glutamate. L-Glutamate 5-semialdehyde + NAD+ + H2O <=> L-Glutamate + NADH + H+ (R00245, EC 1.2.1.88). Catalysed by RHH-type transcriptional regulator, proline utilization regulon repressor / proline dehydrogenase / delta 1-pyrroline-5-carboxylate dehydrogenase: putA.
- UDP-L-arabinose <=> UDP-L-arabinofuranose (R09009, EC 5.4.99.9). Catalysed by UDP-galactopyranose mutase: glf.
- sn-Glycerol 3-phosphate <=> Glycerone phosphate. sn-Glycerol 3-phosphate + NAD+ <=> Glycerone phosphate + NADH + H+ (R00842, EC 1.1.1.94). Catalysed by glycerol-3-phosphate dehydrogenase (NAD(P)+): LU297_00560.
- sn-Glycerol 3-phosphate <=> Glycerone phosphate. sn-Glycerol 3-phosphate + NADP+ <=> Glycerone phosphate + NADPH + H+ (R00844, EC 1.1.1.94). Catalysed by glycerol-3-phosphate dehydrogenase (NAD(P)+): LU297_00560.
- 1-Organyl-2-lyso-sn-glycero-3-phosphocholine <=> 1-Radyl-2-acyl-sn-glycero-3-phosphocholine. 1-Radyl-2-acyl-sn-glycero-3-phosphocholine + H2O <=> 1-Organyl-2-lyso-sn-glycero-3-phosphocholine + Carboxylate (R07387, EC 3.1.1.4). Catalysed by phospholipase A1/A2: LU297_02835.
- CDP-diacylglycerol <=> Phosphatidylglycerophosphate. CDP-diacylglycerol + sn-Glycerol 3-phosphate <=> CMP + Phosphatidylglycerophosphate (R01801, EC 2.7.8.5). Catalysed by CDP-diacylglycerol---glycerol-3-phosphate 3-phosphatidyltransferase: pgsA (LU297_04235).
- Phosphatidylglycerophosphate <=> Phosphatidylglycerol. Phosphatidylglycerophosphate + H2O <=> Phosphatidylglycerol + Orthophosphate (R02029, EC 3.1.3.27). Catalysed by phosphatidylglycerophosphatase A: LU297_04045.
- Cardiolipin <=> Phosphatidylglycerol. Phosphatidylglycerol + Phosphatidylethanolamine <=> Cardiolipin + Ethanolamine (R11062, EC 2.7.8.-). Catalysed by cardiolipin synthase C: LU297_08695.
- D-Glucose 6-phosphate <=> D-Fructose 6-phosphate (R00771, EC 5.3.1.9). Catalysed by glucose-6-phosphate isomerase: pgi.
- Cys-Gly <=> Glycine + L-Cysteine. Cys-Gly + H2O <=> L-Cysteine + Glycine (R00899, EC 3.4.11.1, 3.4.11.2, 3.4.13.-). Catalysed by leucyl aminopeptidase: LU297_04660; aminopeptidase N: pepN (LU297_02800); dipeptidase D: LU297_06220.
- Glutathione <=> R-S-Glutathione. RX + Glutathione <=> Halide + R-S-Glutathione (R03522, EC 2.5.1.18). Catalysed by glutathione S-transferase: LU297_00480.
- R-S-Cysteinylglycine <=> S-Substituted L-cysteine. R-S-Cysteinylglycine + H2O <=> S-Substituted L-cysteine + Glycine (R04951, EC 3.4.11.1, 3.4.11.2, 3.4.13.-). Catalysed by leucyl aminopeptidase: LU297_04660; aminopeptidase N: pepN; dipeptidase D: LU297_06220.
- Glutathione disulfide <=> Glutathione. 2 Glutathione + NADP+ <=> Glutathione disulfide + NADPH + H+ (R00115, EC 1.8.1.7). Catalysed by glutathione reductase (NADPH): gorA (LU297_06350).
- L-Asparagine <=> L-Aspartate. L-Asparagine + H2O <=> L-Aspartate + Ammonia (R00485, EC 3.5.1.1). Catalysed by L-asparaginase: LU297_08745.
- ITP <=> IMP. ITP + H2O <=> IMP + Diphosphate (R00720, EC 3.6.1.66). Catalysed by XTP/dITP diphosphohydrolase: rdgB; nucleoside triphosphate diphosphatase: mazG.
- ITP <=> IDP. ATP + IDP <=> ADP + ITP (R00722, EC 2.7.4.6). Catalysed by nucleoside-diphosphate kinase: ndk.
- Ethanol <=> Acetaldehyde. Ethanol + NAD+ <=> Acetaldehyde + NADH + H+ (R00754, EC 1.1.1.1). Catalysed by S-(hydroxymethyl)glutathione dehydrogenase / alcohol dehydrogenase: LU297_07250.
- Acyl-[acyl-carrier protein] <=> trans-2,3-Dehydroacyl-[acyl-carrier protein]. Acyl-[acyl-carrier protein] + NADP+ <=> trans-2,3-Dehydroacyl-[acyl-carrier protein] + NADPH + H+ (R01404, EC 1.3.1.10). Catalysed by enoyl-[acyl-carrier protein] reductase I: LU297_09530.
- Cob(I)alamin <=> Cobamide coenzyme. ATP + Cob(I)alamin <=> Triphosphate + Cobamide coenzyme (R01492, EC 2.5.1.17). Catalysed by cob(I)alamin adenosyltransferase: LU297_04765.
- Deoxycytidine <=> dCMP. dCMP + H2O <=> Deoxycytidine + Orthophosphate (R01664, EC 3.1.3.5). Catalysed by 5'-nucleotidase: LU297_07145.
- Pyridoxal <=> Pyridoxamine. Pyridoxamine + H2O + Oxygen <=> Pyridoxal + Ammonia + Hydrogen peroxide (R01710, EC 1.4.3.5). Catalysed by pyridoxamine 5'-phosphate oxidase: pdxH.
- Pyridoxal <=> Pyridoxine. Pyridoxine + Oxygen <=> Pyridoxal + Hydrogen peroxide (R01711, EC 1.4.3.5). Catalysed by pyridoxamine 5'-phosphate oxidase: pdxH.
- (R)-S-Lactoylglutathione <=> (R)-Lactate. (R)-S-Lactoylglutathione + H2O <=> Glutathione + (R)-Lactate (R01736, EC 3.1.2.6). Catalysed by hydroxyacylglutathione hydrolase: gloB (LU297_00150).
- O-Acetyl-L-homoserine <=> L-Homoserine. Acetyl-CoA + L-Homoserine <=> CoA + O-Acetyl-L-homoserine (R01776, EC 2.3.1.31). Catalysed by homoserine O-acetyltransferase/O-succinyltransferase: LU297_07390.
- Imidazole-4-acetaldehyde <=> Imidazole-4-acetate. Imidazole-4-acetaldehyde + NAD+ + H2O <=> Imidazole-4-acetate + NADH + H+ (R04065, EC 1.2.1.3). Catalysed by aldehyde dehydrogenase (NAD+): LU297_02180.
- Arachidonate <=> Phosphatidylcholine. Phosphatidylcholine + H2O <=> 1-Acyl-sn-glycero-3-phosphocholine + Arachidonate (R01317, EC 3.1.1.4). Catalysed by phospholipase A1/A2: LU297_02835.
- Nicotinamide-beta-riboside <=> Nicotinamide D-ribonucleotide. Nicotinamide D-ribonucleotide + H2O <=> Nicotinamide-beta-riboside + Orthophosphate (R02323, EC 3.1.3.5). Catalysed by 5'-nucleotidase: LU297_07145.
- Nicotinamide D-ribonucleotide <=> NAD+. NAD+ + H2O <=> AMP + Nicotinamide D-ribonucleotide (R00103, EC 3.6.1.22, 3.6.1.9). Catalysed by NAD+ diphosphatase: nudC; nucleoside triphosphate diphosphatase: mazG.
- Nicotinamide D-ribonucleotide <=> NAD+. ATP + Nicotinamide D-ribonucleotide <=> Diphosphate + NAD+ (R00137, EC 2.7.7.1, 2.7.7.18). Catalysed by nicotinate-nucleotide adenylyltransferase: nadD; HTH-type transcriptional regulator, transcriptional repressor of NAD biosynthesis genes: nadR; bifunctional NMN adenylyltransferase/nudix hydrolase: LU297_04265.
- Nicotinamide-beta-riboside <=> Nicotinamide D-ribonucleotide. ATP + Nicotinamide-beta-riboside <=> ADP + Nicotinamide D-ribonucleotide (R02324, EC 2.7.1.22). Catalysed by HTH-type transcriptional regulator, transcriptional repressor of NAD biosynthesis genes: nadR.
- Deoxyuridine <=> dUMP. dUMP + H2O <=> Deoxyuridine + Orthophosphate (R02102, EC 3.1.3.5). Catalysed by 5'-nucleotidase: LU297_07145.
- (R)-S-Lactoylglutathione <=> Methylglyoxal. (R)-S-Lactoylglutathione <=> Glutathione + Methylglyoxal (R02530, EC 4.4.1.5). Catalysed by lactoylglutathione lyase: gloA (LU297_07670).
- beta-D-Fructose 6-phosphate <=> alpha-D-Glucose 6-phosphate. alpha-D-Glucose 6-phosphate <=> beta-D-Fructose 6-phosphate (R02740, EC 5.3.1.9). Catalysed by glucose-6-phosphate isomerase: pgi.
- 3-Oxoacyl-[acyl-carrier protein] <=> (3R)-3-Hydroxyacyl-[acyl-carrier protein]. (3R)-3-Hydroxyacyl-[acyl-carrier protein] + NADP+ <=> 3-Oxoacyl-[acyl-carrier protein] + NADPH + H+ (R02767, EC 1.1.1.100). Catalysed by 3-oxoacyl-[acyl-carrier protein] reductase: LU297_01640, fabG.
- (3R)-3-Hydroxyacyl-[acyl-carrier protein] <=> trans-2,3-Dehydroacyl-[acyl-carrier protein]. (3R)-3-Hydroxyacyl-[acyl-carrier protein] <=> trans-2,3-Dehydroacyl-[acyl-carrier protein] + H2O (R10208, EC 4.2.1.59). Catalysed by 3-hydroxyacyl-[acyl-carrier-protein] dehydratase: fabZ.
- UDP-N-acetylmuramoyl-L-alanine <=> UDP-N-acetylmuramoyl-L-alanyl-D-glutamate. ATP + UDP-N-acetylmuramoyl-L-alanine + D-Glutamate <=> ADP + Orthophosphate + UDP-N-acetylmuramoyl-L-alanyl-D-glutamate (R02783, EC 6.3.2.9). Catalysed by UDP-N-acetylmuramoylalanine--D-glutamate ligase: murD (LU297_06555).
- UDP-N-acetylmuramoyl-L-alanyl-gamma-D-glutamyl-L-lysine <=> UDPMurNAc(oyl-L-Ala-D-gamma-Glu-L-Lys-D-Ala-D-Ala). ATP + UDP-N-acetylmuramoyl-L-alanyl-gamma-D-glutamyl-L-lysine + D-Alanyl-D-alanine <=> ADP + Orthophosphate + UDPMurNAc(oyl-L-Ala-D-gamma-Glu-L-Lys-D-Ala-D-Ala) (R04573, EC 6.3.2.10). Catalysed by UDP-N-acetylmuramoyl-tripeptide--D-alanyl-D-alanine ligase: LU297_03925.
- UDPMurNAc(oyl-L-Ala-D-gamma-Glu-L-Lys-D-Ala-D-Ala) <=> MurAc(oyl-L-Ala-D-gamma-Glu-L-Lys-D-Ala-D-Ala)-diphospho-undecaprenol. UDPMurNAc(oyl-L-Ala-D-gamma-Glu-L-Lys-D-Ala-D-Ala) + di-trans,poly-cis-Undecaprenyl phosphate <=> UMP + MurAc(oyl-L-Ala-D-gamma-Glu-L-Lys-D-Ala-D-Ala)-diphospho-undecaprenol (R05629, EC 2.7.8.13). Catalysed by phospho-N-acetylmuramoyl-pentapeptide-transferase: mraY.
- MurAc(oyl-L-Ala-D-gamma-Glu-L-Lys-D-Ala-D-Ala)-diphospho-undecaprenol <=> Undecaprenyl-diphospho-N-acetylmuramoyl-(N-acetylglucosamine)-L-alanyl-gamma-D-glutamyl-L-lysyl-D-alanyl-D-alanine. MurAc(oyl-L-Ala-D-gamma-Glu-L-Lys-D-Ala-D-Ala)-diphospho-undecaprenol + UDP-N-acetyl-alpha-D-glucosamine <=> Undecaprenyl-diphospho-N-acetylmuramoyl-(N-acetylglucosamine)-L-alanyl-gamma-D-glutamyl-L-lysyl-D-alanyl-D-alanine + UDP (R05662, EC 2.4.1.227). Catalysed by UDP-N-acetylglucosamine--N-acetylmuramyl-(pentapeptide) pyrophosphoryl-undecaprenol N-acetylglucosamine transferase: murG.
- XTP <=> Xanthosine 5'-phosphate. XTP + H2O <=> Xanthosine 5'-phosphate + Diphosphate (R02720, EC 3.6.1.66). Catalysed by XTP/dITP diphosphohydrolase: rdgB.
- Pantetheine <=> Pantetheine 4'-phosphate. ATP + Pantetheine <=> ADP + Pantetheine 4'-phosphate (R02971, EC 2.7.1.33). Catalysed by type III pantothenate kinase: LU297_06740.
- UDP-N-acetylmuramoyl-L-alanine <=> UDP-N-acetylmuramate. ATP + UDP-N-acetylmuramate + L-Alanine <=> ADP + Orthophosphate + UDP-N-acetylmuramoyl-L-alanine (R03193, EC 6.3.2.8). Catalysed by UDP-N-acetylmuramate--alanine ligase: murC (LU297_06890).
- 4-Trimethylammoniobutanal <=> 4-Trimethylammoniobutanoate. 4-Trimethylammoniobutanal + NAD+ + H2O <=> 4-Trimethylammoniobutanoate + NADH + H+ (R03283, EC 1.2.1.3). Catalysed by aldehyde dehydrogenase (NAD+): LU297_02180.
- Carbamate <=> Carbamoyl phosphate. ATP + Carbamate <=> ADP + Carbamoyl phosphate (R01395, EC 6.3.5.5). Catalysed by carbamoyl-phosphate synthase large subunit: carB; carbamoyl-phosphate synthase small subunit: carA.
- Linoleate <=> Phosphatidylcholine. Phosphatidylcholine + H2O <=> 1-Acyl-sn-glycero-3-phosphocholine + Linoleate (R07064, EC 3.1.1.4). Catalysed by phospholipase A1/A2: LU297_02835.
- Glutaminyl-tRNA <=> L-Glutamine. ATP + L-Glutamine + tRNA(Gln) <=> AMP + Diphosphate + Glutaminyl-tRNA (R03652, EC 6.1.1.18). Catalysed by glutaminyl-tRNA synthetase: LU297_01460.
- Phylloquinone <=> Phylloquinol. Phylloquinone + NADH + H+ <=> Phylloquinol + NAD+ (R03816, EC 1.6.5.2). Catalysed by NAD(P)H dehydrogenase (quinone): wrbA.
- Glutaminyl-tRNA <=> L-Glutamyl-tRNA(Gln). Glutaminyl-tRNA + L-Glutamate + Orthophosphate + ADP <=> L-Glutamyl-tRNA(Gln) + L-Glutamine + ATP + H2O (R03905, EC 6.3.5.7). Catalysed by aspartyl-tRNA(Asn)/glutamyl-tRNA(Gln) amidotransferase subunit A: gatA (LU297_03545); aspartyl-tRNA(Asn)/glutamyl-tRNA(Gln) amidotransferase subunit B: gatB (LU297_03575); aspartyl-tRNA(Asn)/glutamyl-tRNA(Gln) amidotransferase subunit C: gatC (LU297_03540).
- 3-Hydroxyisovaleryl-CoA <=> 3-Methylcrotonyl-CoA. 3-Hydroxyisovaleryl-CoA <=> 3-Methylcrotonyl-CoA + H2O (R04137, EC 4.2.1.17). Catalysed by 3-hydroxyacyl-CoA dehydrogenase / enoyl-CoA hydratase / 3-hydroxybutyryl-CoA epimerase / enoyl-CoA isomerase: fadB.
- (2S,3S)-3-Hydroxy-2-methylbutanoyl-CoA <=> 2-Methylacetoacetyl-CoA. (2S,3S)-3-Hydroxy-2-methylbutanoyl-CoA + NAD+ <=> 2-Methylacetoacetyl-CoA + NADH + H+ (R04203, EC 1.1.1.35). Catalysed by 3-hydroxyacyl-CoA dehydrogenase / enoyl-CoA hydratase / 3-hydroxybutyryl-CoA epimerase / enoyl-CoA isomerase: fadB.
- (2S,3S)-3-Hydroxy-2-methylbutanoyl-CoA <=> 2-Methylbut-2-enoyl-CoA. (2S,3S)-3-Hydroxy-2-methylbutanoyl-CoA <=> 2-Methylbut-2-enoyl-CoA + H2O (R04204, EC 4.2.1.17). Catalysed by 3-hydroxyacyl-CoA dehydrogenase / enoyl-CoA hydratase / 3-hydroxybutyryl-CoA epimerase / enoyl-CoA isomerase: fadB.
- 5-Hydroxyindoleacetaldehyde <=> 5-Hydroxyindoleacetate. 5-Hydroxyindoleacetaldehyde + NAD+ + H2O <=> 5-Hydroxyindoleacetate + H+ + NADH (R04903, EC 1.2.1.3). Catalysed by aldehyde dehydrogenase (NAD+): LU297_02180.
- Selenohomocysteine <=> L-Selenomethionine. Selenohomocysteine + 5-Methyltetrahydropteroyltri-L-glutamate <=> L-Selenomethionine + Tetrahydropteroyltri-L-glutamate (R09365, EC 2.1.1.13, 2.1.1.14). Catalysed by 5-methyltetrahydrofolate--homocysteine methyltransferase: metH; 5-methyltetrahydropteroyltriglutamate--homocysteine methyltransferase: LU297_07535.
- L-Selenomethionine <=> Selenomethionyl-tRNA(Met). ATP + L-Selenomethionine + tRNA(Met) <=> AMP + Diphosphate + Selenomethionyl-tRNA(Met) (R04773, EC 6.1.1.10). Catalysed by methionyl-tRNA synthetase: metG (LU297_01090).
- trans-3-Chloroacrylic acid <=> trans-3-Chloroallyl aldehyde. trans-3-Chloroallyl aldehyde + H2O <=> trans-3-Chloroacrylic acid + 2 H+ (R05237, EC 1.2.1.3). Catalysed by aldehyde dehydrogenase (NAD+): LU297_02180.
- trans-3-Chloroallyl aldehyde <=> trans-3-Chloro-2-propene-1-ol. trans-3-Chloro-2-propene-1-ol + NAD+ <=> trans-3-Chloroallyl aldehyde + NADH + H+ (R05233, EC 1.1.1.1). Catalysed by S-(hydroxymethyl)glutathione dehydrogenase / alcohol dehydrogenase: LU297_07250.
- cis-3-Chloroacrylic acid <=> cis-3-Chloroallyl aldehyde. cis-3-Chloroallyl aldehyde + H2O <=> cis-3-Chloroacrylic acid + 2 H+ (R05238, EC 1.2.1.3). Catalysed by aldehyde dehydrogenase (NAD+): LU297_02180.
- cis-3-Chloroallyl aldehyde <=> cis-3-Chloro-2-propene-1-ol. cis-3-Chloro-2-propene-1-ol + NAD+ <=> cis-3-Chloroallyl aldehyde + NADH + H+ (R05234, EC 1.1.1.1). Catalysed by S-(hydroxymethyl)glutathione dehydrogenase / alcohol dehydrogenase: LU297_07250.
- Chloroacetic acid <=> Chloroacetaldehyde. Chloroacetaldehyde + NAD+ + H2O <=> Chloroacetic acid + NADH + H+ (R05286, EC 1.2.1.3). Catalysed by aldehyde dehydrogenase (NAD+): LU297_02180.
- L-Allothreonine <=> Glycine. L-Allothreonine <=> Glycine + Acetaldehyde (R06171, EC 4.1.2.48). Catalysed by threonine aldolase: LU297_07095.
- 1-(1-Alkenyl)-sn-glycero-3-phosphoethanolamine <=> O-1-Alk-1-enyl-2-acyl-sn-glycero-3-phosphoethanolamine. O-1-Alk-1-enyl-2-acyl-sn-glycero-3-phosphoethanolamine + H2O <=> 1-(1-Alkenyl)-sn-glycero-3-phosphoethanolamine + Carboxylate (R07379, EC 3.1.1.4). Catalysed by phospholipase A1/A2: LU297_02835.
- Propan-2-ol <=> Acetone. Propan-2-ol + NAD+ <=> Acetone + NADH + H+ (R10703, EC 1.1.1.-). Catalysed by alcohol dehydrogenase: LU297_02930.
- (S)-2-Aminobutanoate <=> 2-Oxobutanoate. (S)-2-Aminobutanoate + 2-Oxoglutarate <=> 2-Oxobutanoate + L-Glutamate (R10991, EC 2.6.1.42). Catalysed by branched-chain amino acid aminotransferase: LU297_00060.
- (S)-2-Aminobutanoate <=> gamma-L-Glutamyl-L-2-aminobutyrate. ATP + L-Glutamate + (S)-2-Aminobutanoate <=> ADP + Orthophosphate + gamma-L-Glutamyl-L-2-aminobutyrate (R10993, EC 6.3.2.2). Catalysed by glutamate---cysteine ligase: gshA.
- gamma-L-Glutamyl-L-2-aminobutyrate <=> Ophthalmate. ATP + gamma-L-Glutamyl-L-2-aminobutyrate + Glycine <=> ADP + Orthophosphate + Ophthalmate (R10994, EC 6.3.2.3). Catalysed by glutathione synthase: gshB.
- H. pylori KDO2-lipid IVA <=> Stearoyl-KDO2-lipid IVA. Octadecanoyl-[acyl-carrier protein] + H. pylori KDO2-lipid IVA <=> Stearoyl-KDO2-lipid IVA + Acyl-carrier protein (R12193, EC 2.3.1.-). Catalysed by Kdo2-lipid IVA lauroyltransferase/acyltransferase: LU297_00795, LU297_09440.
- Acyl-[acyl-carrier protein] + Malonyl-[acyl-carrier protein] <=> 3-Oxoacyl-[acyl-carrier protein] + CO2 + Acyl-carrier protein (R02768, EC 2.3.1.179, 2.3.1.41). Catalysed by 3-oxoacyl-[acyl-carrier-protein] synthase I: LU297_06260; 3-oxoacyl-[acyl-carrier-protein] synthase II: fabF.

Other genes on the map:
- ccoN (LU297_02535): cytochrome-c oxidase, cbb3-type subunit I [K00404; EC 7.1.1.9]
- ccoO (LU297_02530): cytochrome-c oxidase, cbb3-type subunit II [K00405]
- ccoP (LU297_02520): cytochrome-c oxidase, cbb3-type subunit III [K00406]
- LU297_02525: cbb3-type cytochrome c oxidase subunit 3 [K00407]
- petA (LU297_01770): ubiquinol-cytochrome c reductase iron-sulfur subunit [K00411; EC 7.1.1.8]
- LU297_01775: cytochrome bc complex cytochrome b subunit [K00412]
- LU297_01780: cytochrome c1 [K00413]
- cydX (LU297_07745): cytochrome bd-I oxidase subunit CydX [K00424; EC 7.1.1.7]
- LU297_02890: fatty acid desaturase [K00507; EC 1.14.19.1]
- atpB (LU297_06605): F0F1 ATP synthase subunit A [K02108]
- LU297_06615: F0F1 ATP synthase subunit B [K02109]
- atpE (LU297_06610): F0F1 ATP synthase subunit C [K02110]
- atpA (LU297_06625): F0F1 ATP synthase subunit alpha [K02111; EC 7.1.2.2, 7.2.2.1]
- atpD (LU297_06640): F0F1 ATP synthase subunit beta [K02112; EC 7.1.2.2, 7.2.2.1]
- LU297_06620: F0F1 ATP synthase subunit delta [K02113]
- LU297_06645: F0F1 ATP synthase subunit epsilon [K02114]
- atpG (LU297_06630): F0F1 ATP synthase subunit gamma [K02115]
- LU297_03935: penicillin-binding protein 2 [K03587; EC 3.4.16.4]
- mtgA (LU297_07965): monofunctional biosynthetic peptidoglycan transglycosylase [K03814; EC 2.4.99.28]
- mrcB (LU297_07885): penicillin-binding protein 1B [K05365; EC 2.4.99.28, 3.4.16.4]
- LU297_02935: PBP1A family penicillin-binding protein [K05366; EC 2.4.99.28, 3.4.16.4]
- dacB (LU297_01730): D-alanyl-D-alanine carboxypeptidase/D-alanyl-D-alanine-endopeptidase [K07259; EC 3.4.16.4, 3.4.21.-]
- LU297_07950: alpha-hydroxy-acid oxidizing protein [K29125; EC 1.1.5.15]

Name of this pathway: Metabolic pathways - Moraxella nasicaprae
KEGG pathway mnc01100

Modules complete in this genome:
- Valine/isoleucine biosynthesis, pyruvate => valine / 2-oxobutanoate => isoleucine (M00019)
- Serine biosynthesis, glycerate-3P => serine (M00020)
- Cysteine biosynthesis, serine => cysteine (M00021)
- Shikimate pathway, phosphoenolpyruvate + erythrose-4P => chorismate (M00022)
- Tryptophan biosynthesis, chorismate => tryptophan (M00023)
- Phenylalanine biosynthesis, chorismate => phenylpyruvate => phenylalanine (M00024)
- Histidine biosynthesis, PRPP => histidine (M00026)
- De novo purine biosynthesis, PRPP + glutamine => IMP (M00048)
- Adenine ribonucleotide biosynthesis, IMP => ADP,ATP (M00049)
- Guanine ribonucleotide biosynthesis, IMP => GDP,GTP (M00050)
- Pyrimidine ribonucleotide biosynthesis, UMP => UDP/UTP,CDP/CTP (M00052)
- Cytochrome c oxidase, cbb3-type (M00156)
- Polyamine biosynthesis, arginine => ornithine => putrescine (M00134)
- Deoxyribonucleotide biosynthesis, ADP/GDP/CDP/UDP => dATP/dGTP/dCTP/dUTP (M00053)
- Tyrosine biosynthesis, chorismate => arogenate => tyrosine (M00040)
- beta-Oxidation, acyl-CoA synthesis (M00086)
- CMP-KDO biosynthesis, ribulose-5P => CMP-KDO (M00063)
- Cytochrome bd ubiquinol oxidase (M00153)
- NADH:quinone oxidoreductase, prokaryotes (M00144)
- Succinate dehydrogenase, prokaryotes (M00149)
- Citrate cycle, first carbon oxidation, oxaloacetate => 2-oxoglutarate (M00010)
- Citrate cycle, second carbon oxidation, 2-oxoglutarate => oxaloacetate (M00011)
- Glyoxylate cycle (M00012)
- Gluconeogenesis, oxaloacetate => fructose-6P (M00003)
- PRPP biosynthesis, ribose-5P => PRPP (M00005)
- Glutathione biosynthesis, glutamate => glutathione (M00118)
- Citrate cycle (TCA cycle, Krebs cycle) (M00009)
- Threonine biosynthesis, aspartate => homoserine => threonine (M00018)
- Coenzyme A biosynthesis, pantothenate => CoA (M00120)
- Heme biosynthesis, plants and bacteria, glutamate => heme (M00121)
- Cytochrome bc1 complex respiratory unit (M00151)
- Glycine cleavage system (M00621)
- Isoleucine biosynthesis, threonine => 2-oxobutanoate => isoleucine (M00570)
- F-type ATPase, prokaryotes and chloroplasts (M00157)
- Leucine biosynthesis, 2-oxoisovalerate => 2-oxoisocaproate (M00432)
- Fatty acid biosynthesis, elongation (M00083)
- Pyruvate oxidation, pyruvate => acetyl-CoA (M00307)
- Phosphatidylethanolamine (PE) biosynthesis, PA => PS => PE (M00093)
- Arginine biosynthesis, ornithine => arginine (M00844)
- Siroheme biosynthesis, glutamyl-tRNA => siroheme (M00846)
- Lipoic acid biosynthesis, plants and bacteria, octanoyl-ACP => dihydrolipoyl-E2/H (M00881)
- Pyrimidine deoxyribonucleotide biosynthesis, UDP => dTTP (M00938)
- CMP-Neu5Ac biosynthesis, bacteria, UDP-GlcNAc => CMP-Neu5Ac (M00922)
- Proline degradation, proline => glutamate (M00970)
- UDP-GlcNAc biosynthesis, prokaryotes, Fru-6P => UDP-GlcNAc (M00909)
- Thiamine salvage pathway, HMP/HET => TMP (M00899)
- UDP-MurNAc biosynthesis, Fru-6P => UDP-MurNAc (M00995)
- PreQ1 biosynthesis, GTP => 7-Aminomethyl-7-deazaguanine (M00988)
- UDP-MurNAc biosynthesis, anhMurNAc => UDP-MurNAc (M00996)
- UDP-Galf biosynthesis, UDP-Glc => UDP-Galf (M01004)
